One subsystem of AGORA2 Bacillus mycoides VDM019, a genome-scale metabolic model of Bacillus mycoides VDM019, version 2.01: 20 reactions and 51 genes.

reaction | equation | compartment | EC | gene rule | PMID
alpha-amino acid:NADP+ oxidoreductase (deaminating) | alpha-Amino acid + H2O + NADP+ ⇌ 2-Oxocarboxylate + NADPH + Ammonium | cytosol | - | WP_002015088.1 or IKK_RS19520 | -
L-amino-aicd:NAD+ oxidoreductase (deaminating) | H2O + L-2-Amino acid + NAD+ ⇌ 2-Oxocarboxylate + NADH + Ammonium | cytosol | - | IKK_RS19520 or WP_002015088.1 | -
2-Oxo-acid carboxy-lyase | 2-Oxocarboxylate + H+ ⇌ Aldehyde + CO2 | cytosol | - | IKK_RS11720 | -
primary_alcohol:NAD+ oxidoreductase | Primary alcohol + NAD+ ⇌ Aldehyde + H+ + NADH | cytosol | - | WP_002185144.1 or IKK_RS20520 or WP_002127633.1 or IKK_RS28940 or IKK_RS11970 or WP_002165322.1 or IKK_RS09850 or WP_002127186.1 or WP_016126594.1 | -
D-Amino acid:pyruvate aminotransferase | D-Amino acid + H+ + Pyruvate ⇌ 2-Oxocarboxylate + D-alanine | cytosol | - | WP_002184645.1 or WP_002127212.1 | -
ADP:alpha-D-aldose-1-phosphate adenylyltransferase | ADP + beta-L-Aldose 1-phosphate ⇌ ADP-aldose + phosphate | cytosol | - | WP_002126309.1 | -
Amide hydrolase | Amide + H2O ⇌ R total + Ammonium | cytosol | - | (IKK_RS01745 or WP_002169222.1 or IKK_RS09975) or (IKK_RS17250 or WP_002185086.1) or (IKK_RS13740 or WP_002168241.1 or WP_016127195.1 or IKK_RS12290 or IKK_RS14770 or WP_003193116.1) | -
cyclic 2,3-diphosphoglycerate synthase | 2,3-bisphosphonato-D-glycerate(5-) + ATP + H+ ⇌ ADP + Cyclic 2,3-bisphospho-D-glycerate + phosphate | cytosol | - | WP_000488385.1 or IKK_RS00050 | -
2-Deoxyribonucleoside triphosphate:oxydized-thioredoxin 2-oxidoreductase | 2-Deoxyribonucleoside triphosphate + H2O + Oxidized thioredoxin ⇌ Ribonucleoside triphosphate + Reduced thioredoxin | cytosol | - | WP_002167839.1 | -
D-Glyceraldehyde 3-phosphate phosphatase | L-arginine + Glyceraldehyde 3-phosphate ⇌ H+ + L-N2-(2-Carboxyethyl)arginine + phosphate | cytosol | - | WP_002034893.1 or IKK_RS24520 or IKK_RS24275 or WP_002068497.1 | -
Carboxylic Acid Dissociation | CO2 + H2O ⇌ H+ + Bicarbonate | cytosol | 4.2.1.1 | WP_002129867.1 or IKK_RS25715 or WP_002015742.1 or IKK_RS22580 | -
Peptidylproline Cis-Trans-Isomerase | Peptidylproline-(Omega=0) ⇌ Peptidylproline-(Omega=180) | cytosol | 5.2.1.8 | WP_003187925.1 or WP_002186490.1 or WP_002031835.1 | -
S-Adenosyl-L-Methionine:tRNA Guanine N7-Methyltransferase; | tRNA-Containing-N7-Methylguanine + S-Adenosyl-L-homocysteine + H+ ⇌ tRNA-Guanine + S-Adenosyl-L-methionine | cytosol | 2.1.1.33 | WP_016127586.1 | -
alcohol:NAD+ oxidoreductase | 2-Hydroxymethylnaphthalene + NAD+ ⇌ 2-Naphthaldehyde + H+ + NADH | cytosol | - | WP_002127186.1 or WP_016126594.1 or IKK_RS09850 or WP_002165322.1 or IKK_RS11970 or IKK_RS28940 or WP_002127633.1 or WP_002185144.1 or IKK_RS20520 | -
alcohol:NAD+ oxidoreductase | 1-Hydroxymethylnaphthalene + NAD+ ⇌ 1-Naphthaldehyde + H+ + NADH | cytosol | - | WP_002165322.1 or IKK_RS09850 or WP_002127186.1 or WP_016126594.1 or WP_002185144.1 or IKK_RS20520 or WP_002127633.1 or IKK_RS28940 or IKK_RS11970 | -
[Acetyl-CoA carboxylase] phosphate phosphohydrolase | [Acetyl-CoA carboxylase] phosphate + H2O ⇌ [Acetyl-CoA carboxylase] + H+ + phosphate | cytosol | - | WP_002130066.1 or WP_016127321.1 | -
Peroxidase (Multiple Substrates) | Hydrogen peroxide + methanol → formaldehyde + 2 H2O | cytosol | 1.11.1.21, 1.11.1.6, 1.11.1.7 | IKK_RS22445 or WP_001003618.1 or IKK_RS05005 or WP_002125906.1 or IKK_RS13630 | -
Secondary_alcohol:NAD+ oxidoreductase | Secondary alcohol + NAD+ ⇌ H+ + Ketone + NADH | cytosol | - | WP_002165322.1 or IKK_RS09850 or WP_002127186.1 or WP_016126594.1 or IKK_RS20520 or WP_002185144.1 or WP_002127633.1 or IKK_RS28940 or IKK_RS11970 | -
CTP:D-Tagatose 6-Phosphate 1-Phosphotransferase | D-tagatofuranose 6-phosphate(2-) + CTP ⇌ D-tagatofuranose 1,6-bisphosphate(4-) + CDP + H+ | cytosol | - | WP_002009621.1 or IKK_RS23425 or IKK_RS23420 | -
ITP:D-Tagatose 6-Phosphate 1-Phosphotransferase | D-tagatofuranose 6-phosphate(2-) + ITP(3-) ⇌ D-tagatofuranose 1,6-bisphosphate(4-) + H+ + IDP(3-) | cytosol | - | IKK_RS23420 or IKK_RS23425 or WP_002009621.1 | -

Subsystem: Miscellaneous